AGORA2 Enterococcus faecium UAA949: Tyrosine metabolism
Organism: Enterococcus faecium UAA949
5 reactions and 8 genes.

1. 3-Hydroxy-L-Tyrosine Carboxy-Lyase (3HLYTCL), EC 4.1.1.28
   L-dopa + H+ → CO2 + Dopamine  (cytosol)
   Genes: 1158644.3.325.peg
   MetaNetX MNXR94896

2. prephenate dehydrogenase (PPND), EC 1.3.1.12
   NAD+ + Prephenate → 3-(4-hydroxyphenyl)pyruvate + CO2 + NADH  (cytosol)
   Genes: 1158644.3.1932_15.peg
   MetaNetX MNXR4402

3. Tyrosine Transaminase (TYRTA), EC 2.6.1.1, 2.6.1.5, 2.6.1.57, 2.6.1.9
   2-Oxoglutarate + L-tyrosine ⇌ 3-(4-hydroxyphenyl)pyruvate + L-glutamate  (cytosol)
   Genes: 1158644.3.2221_21.peg or 1158644.3.2386_21.peg or 1158644.3.536_21.peg or 1158644.3.702_18.peg or 1158644.3.776_21.peg
   KEGG R00734; MetaNetX MNXR105000

4. PrephenateNADP+ oxidoreductase(decarboxylating) (PPND2), EC 1.3.1.13
   NADP+ + Prephenate → 3-(4-hydroxyphenyl)pyruvate + CO2 + NADPH  (cytosol)
   Genes: UK9_RS08090
   MetaNetX MNXR4403

5. L-Tyrosine Carboxy-Lyase (TYRCBOX), EC 4.1.1.25, 4.1.1.28
   H+ + L-tyrosine → CO2 + Tyramine  (cytosol)
   Genes: 1158644.3.325.peg
   KEGG R00736; MetaNetX MNXR104990